One subsystem of EMBL GEMs Lactobacillus suebicus DSM 5007 KCTC 3549, a genome-scale metabolic model of Lactobacillus suebicus DSM 5007 KCTC 3549: 11 reactions and 12 genes.
The model file names no subsystems; reactions are grouped by the subsystem or pathway that their identifiers have in BiGG, VMH, KEGG or MetaCyc, so a group may be only a fragment of its pathway.

- H2O + L-Histidinol phosphate => L-Histidinol + Phosphate in the cytosol. Histidinol-phosphatase (EC 3.1.3.15), encoded by WP_010621291.1 or WP_010621295.1.
- H2O + L-Histidinol + 2 NAD+ => 3 H+ + L-Histidine + 2 NADH in the cytosol. Histidinol dehydrogenase (EC 1.1.1.23), encoded by WP_010621294.1.
- L-Histidine => Ammonium + Urocanate in the cytosol. Histidase r (EC 4.3.1.3), encoded by WP_081479568.1.
- H2O + Urocanate => 4-Imidazolone-5-propanoate in the cytosol. Urocanase (EC 4.2.1.49), encoded by WP_010620936.1.
- ATP + Alpha-D-Ribose 5-phosphate <=> AMP + H+ + 5-Phospho-alpha-D-ribose 1-diphosphate in the cytosol. Phosphoribosylpyrophosphate synthetase (EC 2.7.6.1), encoded by WP_010623203.1.
- ATP + 5-Phospho-alpha-D-ribose 1-diphosphate => Diphosphate + 1-(5-Phosphoribosyl)-ATP in the cytosol. ATP phosphoribosyltransferase (EC 2.4.2.17), encoded by WP_010621293.1.
- H2O + 1-(5-Phosphoribosyl)-ATP => H+ + Diphosphate + 1-(5-Phosphoribosyl)-AMP in the cytosol. Phosphoribosyl-ATP pyrophosphatase (EC 3.6.1.31), encoded by WP_010621299.1 or WP_010621300.1.
- H2O + 1-(5-Phosphoribosyl)-AMP => 1-(5-Phosphoribosyl)-5-[(5-phosphoribosylamino)methylideneamino]imidazole-4-carboxamide in the cytosol. Phosphoribosyl-AMP cyclohydrolase (EC 3.5.4.19), encoded by WP_010621299.1.
- 1-(5-Phosphoribosyl)-5-[(5-phosphoribosylamino)methylideneamino]imidazole-4-carboxamide <=> 5-[(5-phospho-1-deoxyribulos-1-ylamino)methylideneamino]-1-(5-phosphoribosyl)imidazole-4-carboxamide in the cytosol. 1-(5-phosphoribosyl)-5-[(5-phosphoribosylamino)methylideneamino)imidazole-4-carboxamide isomerase (EC 5.3.1.16), encoded by WP_010621297.1.
- L-Glutamine + 5-[(5-phospho-1-deoxyribulos-1-ylamino)methylideneamino]-1-(5-phosphoribosyl)imidazole-4-carboxamide => 5-Amino-1-(5-Phospho-D-ribosyl)imidazole-4-carboxamide + D-erythro-1-(Imidazol-4-yl)glycerol 3-phosphate + L-Glutamate + H+ in the cytosol. Imidazole-glycerol-3-phosphate synthase (EC 4.1.3.-), encoded by WP_010621296.1 and WP_010621298.1.
- D-erythro-1-(Imidazol-4-yl)glycerol 3-phosphate => H2O + 3-(Imidazol-4-yl)-2-oxopropyl phosphate in the cytosol. Imidazoleglycerol-phosphate dehydratase (EC 4.2.1.19), encoded by WP_010621295.1.

Subsystem: Histidine metabolism